Pathway: Protein export - Serratia sp. SCBI
KEGG pathway sers03060
Organism: Serratia sp. SCBI (Prokaryotes > Bacteria > Enterobacteria > Serratia)
Projected from a reference pathway through KEGG orthologs, so not all of it need apply to this organism.
Only part of this genome's gene assignments is listed here.
Class: Genetic Information Processing > Folding, sorting and degradation

Genes
- SERRSCBI_03480: preprotein translocase subunit SecA [K03070; EC 7.4.2.8]
- secD (SERRSCBI_04665): preprotein translocase subunit SecD [K03072]
- secE (SERRSCBI_01225): preprotein translocase subunit SecE [K03073]
- secF (SERRSCBI_04670): preprotein translocase subunit SecF [K03074]
- secG (SERRSCBI_01975): preprotein translocase subunit SecG [K03075]
- secY (SERRSCBI_21695): preprotein translocase subunit SecY [K03076]
- SERRSCBI_18355: signal peptidase I [K03100; EC 3.4.21.89]
- lspA (SERRSCBI_03145): lipoprotein signal peptidase [K03101; EC 3.4.23.36]
- SERRSCBI_03885: signal recognition particle protein [K03106; EC 3.6.5.4]
- SERRSCBI_00965: signal recognition particle-docking protein FtsY [K03110]
